Nucleotide metabolism - Sulfolobus acidocaldarius N8
KEGG pathway sacn01232
Organism: Sulfolobus acidocaldarius N8 (Prokaryotes > Archaea > Thermoproteota > Sulfolobus)
Genes are placed on KEGG's reference pathway by orthology. The organism may not use every step.
Only part of this genome's gene assignments is listed here.
Class: Pathway map

[Deoxyribonucleotide biosynthesis, ADP/GDP/CDP/UDP => dATP/dGTP/dCTP/dUTP (module M00053, complete in this genome)]
1. ADP => dADP. dADP + Thioredoxin disulfide + H2O <=> Thioredoxin + ADP (R02017, EC 1.17.4.1). Catalysed by ribonucleoside-diphosphate reductase alpha chain: SacN8_06600; ribonucleoside-diphosphate reductase beta chain: SacN8_05410, SacN8_10660, SacN8_10785, SacN8_10825.
2. dADP <=> dATP. ATP + dADP <=> ADP + dATP (R01137, EC 2.7.4.6). Catalysed by nucleoside-diphosphate kinase: ndk (SacN8_03360).
3. New starting compound: GDP => dGDP. dGDP + Thioredoxin disulfide + H2O <=> GDP + Thioredoxin (R02019, EC 1.17.4.1). Catalysed by ribonucleoside-diphosphate reductase alpha chain: SacN8_06600; ribonucleoside-diphosphate reductase beta chain: SacN8_05410, SacN8_10660, SacN8_10785, SacN8_10825.
4. dGDP <=> dGTP. ATP + dGDP <=> ADP + dGTP (R01857, EC 2.7.4.6). Catalysed by nucleoside-diphosphate kinase: ndk.
5. New starting compound: CDP => dCDP. dCDP + Thioredoxin disulfide + H2O <=> Thioredoxin + CDP (R02024, EC 1.17.4.1). Catalysed by ribonucleoside-diphosphate reductase alpha chain: SacN8_06600; ribonucleoside-diphosphate reductase beta chain: SacN8_05410, SacN8_10660, SacN8_10785, SacN8_10825.
6. dCDP <=> dCTP. ATP + dCDP <=> ADP + dCTP (R02326, EC 2.7.4.6). Catalysed by nucleoside-diphosphate kinase: ndk.
7. New starting compound: UDP <=> dUDP. dUDP + Thioredoxin disulfide + H2O <=> Thioredoxin + UDP (R02018, EC 1.17.4.1). Catalysed by ribonucleoside-diphosphate reductase alpha chain: SacN8_06600; ribonucleoside-diphosphate reductase beta chain: SacN8_05410, SacN8_10660, SacN8_10785, SacN8_10825.
8. dUDP <=> dUTP. ATP + dUDP <=> ADP + dUTP (R02331, EC 2.7.4.6). Catalysed by nucleoside-diphosphate kinase: ndk.

[Pyrimidine ribonucleotide biosynthesis, UMP => UDP/UTP,CDP/CTP (module M00052, complete in this genome)]
1. UMP <=> UDP. ATP + UMP <=> ADP + UDP (R00158, EC 2.7.4.22). Catalysed by uridylate kinase: pyrH (SacN8_06375).
2. UDP <=> UTP. ATP + UDP <=> ADP + UTP (R00156, EC 2.7.4.6). Catalysed by nucleoside-diphosphate kinase: ndk.
3. UTP => CTP. ATP + UTP + Ammonia <=> ADP + Orthophosphate + CTP (R00571, EC 6.3.4.2). Catalysed by CTP synthase: pyrG (SacN8_03885). Alternatively: ATP + UTP + L-Glutamine + H2O <=> ADP + Orthophosphate + CTP + L-Glutamate (R00573, EC 6.3.4.2). Catalysed by CTP synthase: pyrG.
4. CTP <=> CDP. ATP + CDP <=> ADP + CTP (R00570, EC 2.7.4.6). Catalysed by nucleoside-diphosphate kinase: ndk.

[Adenine ribonucleotide biosynthesis, IMP => ADP,ATP (module M00049, complete in this genome)]
1. IMP => N6-(1,2-Dicarboxyethyl)-AMP. GTP + IMP + L-Aspartate <=> GDP + Orthophosphate + N6-(1,2-Dicarboxyethyl)-AMP (R01135, EC 6.3.4.4). Catalysed by adenylosuccinate synthase: SacN8_03420.
2. N6-(1,2-Dicarboxyethyl)-AMP => AMP. N6-(1,2-Dicarboxyethyl)-AMP <=> Fumarate + AMP (R01083, EC 4.3.2.2). Catalysed by adenylosuccinate lyase: SacN8_03405.
3. AMP <=> ADP. ATP + AMP <=> 2 ADP (R00127, EC 2.7.4.3). Catalysed by adenylate kinase: SacN8_02780; adenylate kinase: SacN8_02175.
4. ADP <=> ATP. ATP + NDP <=> ADP + Nucleoside triphosphate (R00331, EC 2.7.4.6). Catalysed by nucleoside-diphosphate kinase: ndk.

[Pyrimidine deoxyribonucleotide biosynthesis, UDP => dTTP (module M00938, partly present)]
1. UDP <=> dUDP. Reaction R02018 (SacN8_06600, SacN8_05410, SacN8_10660, SacN8_10785, SacN8_10825), as in step 7 of module M00053.
2. dUDP <=> dUTP. Reaction R02331 (ndk), as in step 8 of module M00053.
3. dUTP => dUMP. Reaction R02100.
4. dUMP => dTMP. 5,10-Methylenetetrahydrofolate + dUMP + NADPH + H+ <=> Tetrahydrofolate + dTMP + NADP+ (R06613, EC 2.1.1.148). Catalysed by thymidylate synthase (FAD): SacN8_11440.
5. dTMP => dTDP. ATP + dTMP <=> ADP + dTDP (R02094, EC 2.7.4.9). Catalysed by dTMP kinase: SacN8_04325, SacN8_10025, SacN8_10030.
6. dTDP <=> dTTP. ATP + dTDP <=> ADP + dTTP (R02093, EC 2.7.4.6). Catalysed by nucleoside-diphosphate kinase: ndk.

[Guanine ribonucleotide biosynthesis, IMP => GDP,GTP (module M00050, partly present)]
1. IMP => Xanthosine 5'-phosphate. Reaction R01130.
2. Xanthosine 5'-phosphate => GMP. ATP + Xanthosine 5'-phosphate + Ammonia <=> AMP + Diphosphate + GMP (R01230, EC 6.3.5.2). Catalysed by GMP synthase (glutamine-hydrolysing): SacN8_02040, SacN8_02680. Alternatively: ATP + Xanthosine 5'-phosphate + L-Glutamine + H2O <=> AMP + Diphosphate + GMP + L-Glutamate (R01231, EC 6.3.5.2). Catalysed by GMP synthase (glutamine-hydrolysing): SacN8_02040, SacN8_02680.
3. GMP <=> GDP. Reaction R00332.
4. GDP <=> GTP. ATP + GDP <=> ADP + GTP (R00330, EC 2.7.4.6). Catalysed by nucleoside-diphosphate kinase: ndk.

[Further reactions]
Cytosine => Uracil. Cytosine + H2O <=> Uracil + Ammonia (R00974, EC 3.5.4.1). Catalysed by cytosine/creatinine deaminase: SacN8_05210.
Uracil => UMP. UMP + Diphosphate <=> Uracil + 5-Phospho-alpha-D-ribose 1-diphosphate (R00966, EC 2.4.2.9). Catalysed by uracil phosphoribosyltransferase: upp (SacN8_03375).
CMP <=> CDP. ATP + CMP <=> ADP + CDP (R00512, EC 2.7.4.25). Catalysed by CMP/dCMP kinase: SacN8_02765.
dUMP => dUDP. ATP + dUMP <=> ADP + dUDP (R02098, EC 2.7.4.9). Catalysed by dTMP kinase: SacN8_04325, SacN8_10025, SacN8_10030.
dCMP <=> dCDP. ATP + dCMP <=> ADP + dCDP (R01665, EC 2.7.4.25). Catalysed by CMP/dCMP kinase: SacN8_02765.
dCTP => dUTP. dCTP + H2O <=> dUTP + Ammonia (R02325, EC 3.5.4.13). Catalysed by dCTP deaminase: dcd (SacN8_03825), SacN8_08115.
ATP => ADP. ATP + H2O <=> ADP + Orthophosphate (R00086, EC 3.6.1.15). Catalysed by nucleoside-triphosphatase: SacN8_00055.
XTP => Xanthosine 5'-phosphate. XTP + H2O <=> Xanthosine 5'-phosphate + Diphosphate (R02720, EC 3.6.1.66). Catalysed by XTP/dITP diphosphohydrolase: SacN8_04120.
dIDP <=> dITP. ATP + dIDP <=> ADP + dITP (R03530, EC 2.7.4.6). Catalysed by nucleoside-diphosphate kinase: ndk.
dITP => 2'-Deoxyinosine 5'-phosphate. dITP + H2O <=> 2'-Deoxyinosine 5'-phosphate + Diphosphate (R03531, EC 3.6.1.66). Catalysed by XTP/dITP diphosphohydrolase: SacN8_04120.
XTP => XDP. XTP + H2O <=> XDP + Orthophosphate (R12589, EC 3.6.1.73). Catalysed by inosine/xanthosine triphosphatase: SacN8_00185.
ITP => IDP. ITP + H2O <=> IDP + Orthophosphate (R00719, EC 3.6.1.73). Catalysed by inosine/xanthosine triphosphatase: SacN8_00185.
IDP <=> ITP. ATP + IDP <=> ADP + ITP (R00722, EC 2.7.4.6). Catalysed by nucleoside-diphosphate kinase: ndk.
dAMP <=> dADP. ATP + dAMP <=> ADP + dADP (R01547, EC 2.7.4.3). Catalysed by adenylate kinase: SacN8_02780; adenylate kinase: SacN8_02175.

[Modules complete in this genome]
Adenine ribonucleotide biosynthesis, IMP => ADP,ATP (M00049)
Pyrimidine ribonucleotide biosynthesis, UMP => UDP/UTP,CDP/CTP (M00052)
Deoxyribonucleotide biosynthesis, ADP/GDP/CDP/UDP => dATP/dGTP/dCTP/dUTP (M00053)
